Biotin metabolism in Yarrowia lipolytica CLIB122
Subsystem of blankName (bioengtaltech/eciYali5-GEM), a genome-scale metabolic model of Yarrowia lipolytica CLIB122. It holds 4 reactions and 3 genes.

1. dethiobiotin synthase (335)
   ATP + 7,8-diaminononanoate + CO2 <-> 3 H+_p+1 + ADP + dethiobiotin + phosphate  (cytoplasm)
   Genes: YALIUNK1

2. biotin synthase (229)
   dethiobiotin + polysulphur <-> 2 H+_p+1 + biotin  (cytoplasm)
   Genes: YALI0D15400g

3. biotin-[acetyl-CoA-carboxylase] ligase (230)
   H+_p+1 + ATP + biotin -> diphosphate + biotinyl-5'-AMP  (cytoplasm)
   Genes: YALI0E30591g

4. 8-amino-7-oxononanoate synthase (94)
   L-alanine + pimeloyl-CoA -> 4 H+_p+1 + 8-amino-7-oxononanoate + CoA + CO2  (cytoplasm)

Genes: YALI0D15400g, YALI0E30591g, YALIUNK1